AGORA2 Shigella flexneri VA 6: Nucleotide salvage pathway
Organism: Shigella flexneri VA 6
4 reactions and 4 genes.

reaction | equation | compartment | EC | gene rule | PMID
Adenine Phosphoribosyltransferase | Adenine + 5-Phospho-alpha-D-ribose 1-diphosphate => AMP + Diphosphate | cytosol | 2.4.2.7, 2.4.2.8 | SFVA6_RS17215 | -
Guanine Phosphoribosyltransferase | Guanine + 5-Phospho-alpha-D-ribose 1-diphosphate => GMP + Diphosphate | cytosol | 2.4.2.22, 2.4.2.7, 2.4.2.8 | SFVA6_RS18760 or SFVA6_RS18205 | -
Hypoxanthine Phosphoribosyltransferase (Hypoxanthine) | Hypoxanthine + 5-Phospho-alpha-D-ribose 1-diphosphate => IMP + Diphosphate | cytosol | 2.4.2.8 | SFVA6_RS18760 | -
uracil phosphoribosyltransferase | 5-Phospho-alpha-D-ribose 1-diphosphate + uracil => Diphosphate + UMP | cytosol | 2.4.2.9 | SFVA6_RS07220 and unknown gene | -